Pathway: O-Antigen nucleotide sugar biosynthesis - Lacticaseibacillus paracasei LC2W
KEGG pathway lce00541
Organism: Lacticaseibacillus paracasei LC2W (Prokaryotes > Bacteria > Bacilli > Lacticaseibacillus)
Derived from the reference map by orthology, which does not show that the pathway is active here.
Class: Metabolism > Glycan biosynthesis and metabolism

## dTDP-L-Rha biosynthesis, Glc-1P => dTDP-L-Rha (module M00793, complete in this genome)
1. D-Glucose 1-phosphate => dTDP-glucose. dTTP + D-Glucose 1-phosphate <=> Diphosphate + dTDP-glucose (R02328, EC 2.7.7.24). Catalysed by glucose-1-phosphate thymidylyltransferase: rffH (LC2W_2133), LC2W_2179.
2. dTDP-glucose => dTDP-4-oxo-6-deoxy-D-glucose. dTDP-glucose <=> dTDP-4-oxo-6-deoxy-D-glucose + H2O (R06513, EC 4.2.1.46). Catalysed by dTDP-glucose 4,6-dehydratase: LC2W_2131, LC2W_2177.
3. dTDP-4-oxo-6-deoxy-D-glucose <=> dTDP-4-dehydro-beta-L-rhamnose (R06514, EC 5.1.3.13). Catalysed by dTDP-4-dehydrorhamnose 3,5-epimerase: LC2W_2132, LC2W_2178.
4. dTDP-4-dehydro-beta-L-rhamnose => dTDP-L-rhamnose. dTDP-L-rhamnose + NADP+ <=> dTDP-4-dehydro-beta-L-rhamnose + NADPH + H+ (R02777, EC 1.1.1.133). Catalysed by dTDP-4-dehydrorhamnose reductase: LC2W_2130, LC2W_2176.

## Further reactions
  D-Glucose 1-phosphate <=> UDP-glucose. UTP + D-Glucose 1-phosphate <=> Diphosphate + UDP-glucose (R00289, EC 2.7.7.9). Catalysed by UTP--glucose-1-phosphate uridylyltransferase: gtaB (LC2W_1256).
  N-Acetyl-alpha-D-glucosamine 1-phosphate => UDP-N-acetyl-alpha-D-glucosamine. UTP + N-Acetyl-alpha-D-glucosamine 1-phosphate <=> Diphosphate + UDP-N-acetyl-alpha-D-glucosamine (R00416, EC 2.7.7.23). Catalysed by bifunctional UDP-N-acetylglucosamine pyrophosphorylase / glucosamine-1-phosphate N-acetyltransferase: glmU (LC2W_2738).

## Modules complete in this genome
  dTDP-L-Rha biosynthesis, Glc-1P => dTDP-L-Rha (M00793)
